Pathway: Nucleotide metabolism - Streptococcus agalactiae CJB111
KEGG pathway sagj01232
Organism: Streptococcus agalactiae CJB111 (Prokaryotes > Bacteria > Bacilli > Streptococcus)
Projected from a reference pathway through KEGG orthologs, so not all of it need apply to this organism.
Class: Pathway map

[Deoxyribonucleotide biosynthesis, ADP/GDP/CDP/UDP => dATP/dGTP/dCTP/dUTP (module M00053, complete in this genome)]
(1) ADP => dADP. dADP + Thioredoxin disulfide + H2O <=> Thioredoxin + ADP (R02017, EC 1.17.4.1). Catalysed by ribonucleoside-diphosphate reductase alpha chain: nrdE (ID870_05190), nrdE (ID870_07185); ribonucleoside-diphosphate reductase beta chain: nrdF (ID870_05195), nrdF (ID870_07195).
(2) dADP <=> dATP. ATP + dADP <=> ADP + dATP (R01137, EC 2.7.4.6). Catalysed by nucleoside-diphosphate kinase: ndk (ID870_04795).
(3) New starting compound: GDP => dGDP. dGDP + Thioredoxin disulfide + H2O <=> GDP + Thioredoxin (R02019, EC 1.17.4.1). Catalysed by ribonucleoside-diphosphate reductase alpha chain: nrdE; ribonucleoside-diphosphate reductase beta chain: nrdF.
(4) dGDP <=> dGTP. ATP + dGDP <=> ADP + dGTP (R01857, EC 2.7.4.6). Catalysed by nucleoside-diphosphate kinase: ndk.
(5) New starting compound: CDP => dCDP. dCDP + Thioredoxin disulfide + H2O <=> Thioredoxin + CDP (R02024, EC 1.17.4.1). Catalysed by ribonucleoside-diphosphate reductase alpha chain: nrdE; ribonucleoside-diphosphate reductase beta chain: nrdF.
(6) dCDP <=> dCTP. ATP + dCDP <=> ADP + dCTP (R02326, EC 2.7.4.6). Catalysed by nucleoside-diphosphate kinase: ndk.
(7) New starting compound: UDP <=> dUDP. dUDP + Thioredoxin disulfide + H2O <=> Thioredoxin + UDP (R02018, EC 1.17.4.1). Catalysed by ribonucleoside-diphosphate reductase alpha chain: nrdE; ribonucleoside-diphosphate reductase beta chain: nrdF.
(8) dUDP <=> dUTP. ATP + dUDP <=> ADP + dUTP (R02331, EC 2.7.4.6). Catalysed by nucleoside-diphosphate kinase: ndk.

[Pyrimidine deoxyribonucleotide biosynthesis, UDP => dTTP (module M00938, complete in this genome)]
(1) UDP <=> dUDP. Reaction R02018 (nrdE, nrdF), as in step 7 of module M00053.
(2) dUDP <=> dUTP. Reaction R02331 (ndk), as in step 8 of module M00053.
(3) dUTP => dUMP. dUTP + H2O <=> dUMP + Diphosphate (R02100, EC 3.6.1.23). Catalysed by dUTP diphosphatase: ID870_08895.
(4) dUMP => dTMP. dUMP + 5,10-Methylenetetrahydrofolate <=> Dihydrofolate + dTMP (R02101, EC 2.1.1.45). Catalysed by thymidylate synthase: ID870_03070.
(5) dTMP => dTDP. ATP + dTMP <=> ADP + dTDP (R02094, EC 2.7.4.9). Catalysed by dTMP kinase: ID870_01830.
(6) dTDP <=> dTTP. ATP + dTDP <=> ADP + dTTP (R02093, EC 2.7.4.6). Catalysed by nucleoside-diphosphate kinase: ndk.

[Guanine ribonucleotide biosynthesis, IMP => GDP,GTP (module M00050, complete in this genome)]
(1) IMP => Xanthosine 5'-phosphate. IMP + NAD+ + H2O <=> Xanthosine 5'-phosphate + NADH + H+ (R01130, EC 1.1.1.205). Catalysed by IMP dehydrogenase: guaB (ID870_09800).
(2) Xanthosine 5'-phosphate => GMP. ATP + Xanthosine 5'-phosphate + Ammonia <=> AMP + Diphosphate + GMP (R01230, EC 6.3.5.2). Catalysed by GMP synthase (glutamine-hydrolysing): guaA (ID870_04545). Alternatively: ATP + Xanthosine 5'-phosphate + L-Glutamine + H2O <=> AMP + Diphosphate + GMP + L-Glutamate (R01231, EC 6.3.5.2). Catalysed by GMP synthase (glutamine-hydrolysing): guaA.
(3) GMP <=> GDP. ATP + GMP <=> ADP + GDP (R00332, EC 2.7.4.8). Catalysed by guanylate kinase: gmk (ID870_07785).
(4) GDP <=> GTP. ATP + GDP <=> ADP + GTP (R00330, EC 2.7.4.6). Catalysed by nucleoside-diphosphate kinase: ndk.

[Pyrimidine ribonucleotide biosynthesis, UMP => UDP/UTP,CDP/CTP (module M00052, complete in this genome)]
(1) UMP <=> UDP. ATP + UMP <=> ADP + UDP (R00158, EC 2.7.4.22). Catalysed by uridylate kinase: ID870_02095.
(2) UDP <=> UTP. ATP + UDP <=> ADP + UTP (R00156, EC 2.7.4.6). Catalysed by nucleoside-diphosphate kinase: ndk.
(3) UTP => CTP. ATP + UTP + Ammonia <=> ADP + Orthophosphate + CTP (R00571, EC 6.3.4.2). Catalysed by CTP synthase: ID870_08910. Alternatively: ATP + UTP + L-Glutamine + H2O <=> ADP + Orthophosphate + CTP + L-Glutamate (R00573, EC 6.3.4.2). Catalysed by CTP synthase: ID870_08910.
(4) CTP <=> CDP. ATP + CDP <=> ADP + CTP (R00570, EC 2.7.4.6). Catalysed by nucleoside-diphosphate kinase: ndk.

[Adenine ribonucleotide biosynthesis, IMP => ADP,ATP (module M00049, complete in this genome)]
(1) IMP => N6-(1,2-Dicarboxyethyl)-AMP. GTP + IMP + L-Aspartate <=> GDP + Orthophosphate + N6-(1,2-Dicarboxyethyl)-AMP (R01135, EC 6.3.4.4). Catalysed by adenylosuccinate synthase: ID870_00585.
(2) N6-(1,2-Dicarboxyethyl)-AMP => AMP. N6-(1,2-Dicarboxyethyl)-AMP <=> Fumarate + AMP (R01083, EC 4.3.2.2). Catalysed by adenylosuccinate lyase: purB (ID870_09305).
(3) AMP <=> ADP. ATP + AMP <=> 2 ADP (R00127, EC 2.7.4.3). Catalysed by adenylate kinase: ID870_09145.
(4) ADP <=> ATP. ATP + NDP <=> ADP + Nucleoside triphosphate (R00331, EC 2.7.4.6). Catalysed by nucleoside-diphosphate kinase: ndk.

[Adenine ribonucleotide degradation, AMP => Urate (module M00958, partly present)]
(1) AMP => IMP. Reaction R00181. No gene is listed for this step.
(2) IMP => Inosine. IMP + H2O <=> Inosine + Orthophosphate (R01126, EC 3.1.3.5). Catalysed by 5'-nucleotidase: ID870_02980.
(3) From the substrate of step 1: AMP => Adenosine. AMP + H2O <=> Adenosine + Orthophosphate (R00183, EC 3.1.3.5). Catalysed by 5'-nucleotidase: ID870_02980.
(4) Adenosine => Inosine. Adenosine + H2O <=> Inosine + Ammonia (R01560, EC 3.5.4.4). Catalysed by adenosine deaminase: ID870_06585.
(5) Inosine <=> Hypoxanthine. Inosine + Orthophosphate <=> Hypoxanthine + alpha-D-Ribose 1-phosphate (R01863, EC 2.4.2.1). Catalysed by purine-nucleoside phosphorylase: ID870_03460; purine-nucleoside phosphorylase: deoD (ID870_03470).
(6) Hypoxanthine => Xanthine. Reaction R01768 or R01769. No gene is listed for this step.
(7) Xanthine => Urate. Reaction R02103 or R02107. No gene is listed for this step.

[Guanine ribonucleotide degradation, GMP => Urate (module M00959, partly present)]
(1) GMP => Guanosine. GMP + H2O <=> Guanosine + Orthophosphate (R01227, EC 3.1.3.5). Catalysed by 5'-nucleotidase: ID870_02980.
(2) Guanosine <=> Guanine. Guanosine + Orthophosphate <=> Guanine + alpha-D-Ribose 1-phosphate (R02147, EC 2.4.2.1). Catalysed by purine-nucleoside phosphorylase: ID870_03460; purine-nucleoside phosphorylase: deoD.
(3) Guanine => Xanthine. Reaction R01676. No gene is listed for this step.
(4) Xanthine => Urate. Reaction R02103 or R02107. No gene is listed for this step.

[Further reactions]
  Adenine <=> AMP. AMP + Diphosphate <=> Adenine + 5-Phospho-alpha-D-ribose 1-diphosphate (R00190, EC 2.4.2.7). Catalysed by adenine phosphoribosyltransferase: ID870_03335.
  Hypoxanthine => IMP. IMP + Diphosphate <=> Hypoxanthine + 5-Phospho-alpha-D-ribose 1-diphosphate (R01132, EC 2.4.2.8). Catalysed by hypoxanthine phosphoribosyltransferase: hpt (ID870_09635).
  GMP => IMP. IMP + Ammonia + NADP+ <=> GMP + NADPH + H+ (R01134, EC 1.7.1.7). Catalysed by GMP reductase: guaC (ID870_03950).
  dGMP => Deoxyguanosine. dGMP + H2O <=> Deoxyguanosine + Orthophosphate (R01968, EC 3.1.3.5). Catalysed by 5'-nucleotidase: ID870_02980.
  Deoxyguanosine <=> Guanine. Deoxyguanosine + Orthophosphate <=> Guanine + 2-Deoxy-D-ribose 1-phosphate (R01969, EC 2.4.2.1). Catalysed by purine-nucleoside phosphorylase: ID870_03460; purine-nucleoside phosphorylase: deoD.
  Guanine => GMP. GMP + Diphosphate <=> Guanine + 5-Phospho-alpha-D-ribose 1-diphosphate (R01229, EC 2.4.2.22, 2.4.2.8). Catalysed by hypoxanthine phosphoribosyltransferase: hpt; xanthine phosphoribosyltransferase: ID870_03955.
  dGMP <=> dGDP. ATP + dGMP <=> ADP + dGDP (R02090, EC 2.7.4.8). Catalysed by guanylate kinase: gmk.
  Uracil => UMP. UMP + Diphosphate <=> Uracil + 5-Phospho-alpha-D-ribose 1-diphosphate (R00966, EC 2.4.2.9). Catalysed by uracil phosphoribosyltransferase: upp (ID870_01785); pyrimidine operon attenuation protein / uracil phosphoribosyltransferase: pyrR (ID870_02815).
  UMP => Uridine. UMP + H2O <=> Uridine + Orthophosphate (R00963, EC 3.1.3.5). Catalysed by 5'-nucleotidase: ID870_02980.
  Uridine => UMP. ATP + Uridine <=> ADP + UMP (R00964, EC 2.7.1.48). Catalysed by uridine kinase: udk (ID870_05155).
  Uridine => UMP. GTP + Uridine <=> GDP + UMP (R00968, EC 2.7.1.48). Catalysed by uridine kinase: udk.
  Uridine <=> Uracil. Uridine + Orthophosphate <=> Uracil + alpha-D-Ribose 1-phosphate (R01876, EC 2.4.2.3). Catalysed by uridine phosphorylase: udp (ID870_10345).
  CMP => Cytidine. CMP + H2O <=> Cytidine + Orthophosphate (R00511, EC 3.1.3.5). Catalysed by 5'-nucleotidase: ID870_02980.
  Cytidine => CMP. ATP + Cytidine <=> ADP + CMP (R00513, EC 2.7.1.48). Catalysed by uridine kinase: udk.
  CMP <=> CDP. ATP + CMP <=> ADP + CDP (R00512, EC 2.7.4.25). Catalysed by CMP/dCMP kinase: ID870_02710.
  Cytidine => CMP. GTP + Cytidine <=> GDP + CMP (R00517, EC 2.7.1.48). Catalysed by uridine kinase: udk.
  Cytidine => Uridine. Cytidine + H2O <=> Uridine + Ammonia (R01878, EC 3.5.4.5). Catalysed by cytidine deaminase: ID870_04665.
  dCMP => dUMP. dCMP + H2O <=> dUMP + Ammonia (R01663, EC 3.5.4.12). Catalysed by dCMP deaminase: ID870_01235.
  dUMP => dUDP. ATP + dUMP <=> ADP + dUDP (R02098, EC 2.7.4.9). Catalysed by dTMP kinase: ID870_01830.
  dUMP => Deoxyuridine. dUMP + H2O <=> Deoxyuridine + Orthophosphate (R02102, EC 3.1.3.5). Catalysed by 5'-nucleotidase: ID870_02980.
  Deoxyuridine => dUMP. ATP + Deoxyuridine <=> ADP + dUMP (R02099, EC 2.7.1.21). Catalysed by thymidine kinase: ID870_03990.
  dCMP => Deoxycytidine. dCMP + H2O <=> Deoxycytidine + Orthophosphate (R01664, EC 3.1.3.5). Catalysed by 5'-nucleotidase: ID870_02980.
  dCMP <=> dCDP. ATP + dCMP <=> ADP + dCDP (R01665, EC 2.7.4.25). Catalysed by CMP/dCMP kinase: ID870_02710.
  Deoxycytidine => Deoxyuridine. Deoxycytidine + H2O <=> Deoxyuridine + Ammonia (R02485, EC 3.5.4.5). Catalysed by cytidine deaminase: ID870_04665.
  dTMP => Thymidine. dTMP + H2O <=> Thymidine + Orthophosphate (R01569, EC 3.1.3.5). Catalysed by 5'-nucleotidase: ID870_02980.
  Thymidine => dTMP. ATP + Thymidine <=> ADP + dTMP (R01567, EC 2.7.1.21). Catalysed by thymidine kinase: ID870_03990.
  Adenosine <=> Adenine. Adenosine + Orthophosphate <=> Adenine + alpha-D-Ribose 1-phosphate (R01561, EC 2.4.2.1). Catalysed by purine-nucleoside phosphorylase: ID870_03460; purine-nucleoside phosphorylase: deoD.
  Xanthine => Xanthosine 5'-phosphate. Xanthosine 5'-phosphate + Diphosphate <=> Xanthine + 5-Phospho-alpha-D-ribose 1-diphosphate (R02142, EC 2.4.2.22, 2.4.2.8). Catalysed by hypoxanthine phosphoribosyltransferase: hpt; xanthine phosphoribosyltransferase: ID870_03955.
  Xanthosine 5'-phosphate => Xanthosine. Xanthosine 5'-phosphate + H2O <=> Xanthosine + Orthophosphate (R02719, EC 3.1.3.5). Catalysed by 5'-nucleotidase: ID870_02980.
  Xanthosine <=> Xanthine. Xanthosine + Orthophosphate <=> Xanthine + alpha-D-Ribose 1-phosphate (R02297, EC 2.4.2.1). Catalysed by purine-nucleoside phosphorylase: ID870_03460; purine-nucleoside phosphorylase: deoD.
  ATP => dATP. ATP + Formate <=> dATP + CO2 + H2O (R11634, EC 1.1.98.6). Catalysed by ribonucleoside-triphosphate reductase (formate): nrdD (ID870_10270).
  GTP => dGTP. GTP + Formate <=> dGTP + CO2 + H2O (R11633, EC 1.1.98.6). Catalysed by ribonucleoside-triphosphate reductase (formate): nrdD.
  UTP => dUTP. UTP + Formate <=> dUTP + CO2 + H2O (R11635, EC 1.1.98.6). Catalysed by ribonucleoside-triphosphate reductase (formate): nrdD.
  CTP => dCTP. CTP + Formate <=> dCTP + CO2 + H2O (R11636, EC 1.1.98.6). Catalysed by ribonucleoside-triphosphate reductase (formate): nrdD.
  XTP => Xanthosine 5'-phosphate. XTP + H2O <=> Xanthosine 5'-phosphate + Diphosphate (R02720, EC 3.6.1.66). Catalysed by XTP/dITP diphosphohydrolase: ID870_01720.
  dIDP <=> dITP. ATP + dIDP <=> ADP + dITP (R03530, EC 2.7.4.6). Catalysed by nucleoside-diphosphate kinase: ndk.
  dITP => 2'-Deoxyinosine 5'-phosphate. dITP + H2O <=> 2'-Deoxyinosine 5'-phosphate + Diphosphate (R03531, EC 3.6.1.66). Catalysed by XTP/dITP diphosphohydrolase: ID870_01720.
  2'-Deoxyinosine 5'-phosphate => Deoxyinosine. 2'-Deoxyinosine 5'-phosphate + H2O <=> Deoxyinosine + Orthophosphate (R12958, EC 3.1.3.5). Catalysed by 5'-nucleotidase: ID870_02980.
  Deoxyinosine <=> Hypoxanthine. Deoxyinosine + Orthophosphate <=> Hypoxanthine + 2-Deoxy-D-ribose 1-phosphate (R02748, EC 2.4.2.1). Catalysed by purine-nucleoside phosphorylase: ID870_03460; purine-nucleoside phosphorylase: deoD.
  IDP <=> ITP. ATP + IDP <=> ADP + ITP (R00722, EC 2.7.4.6). Catalysed by nucleoside-diphosphate kinase: ndk.
  dAMP <=> dADP. ATP + dAMP <=> ADP + dADP (R01547, EC 2.7.4.3). Catalysed by adenylate kinase: ID870_09145.
  dAMP => Deoxyadenosine. dAMP + H2O <=> Deoxyadenosine + Orthophosphate (R02088, EC 3.1.3.5). Catalysed by 5'-nucleotidase: ID870_02980.
  Deoxyadenosine => Deoxyinosine. Deoxyadenosine + H2O <=> Deoxyinosine + Ammonia (R02556, EC 3.5.4.4). Catalysed by adenosine deaminase: ID870_06585.
  Deoxyadenosine <=> Adenine. Deoxyadenosine + Orthophosphate <=> Adenine + 2-Deoxy-D-ribose 1-phosphate (R02557, EC 2.4.2.1). Catalysed by purine-nucleoside phosphorylase: ID870_03460; purine-nucleoside phosphorylase: deoD.

[Modules complete in this genome]
  Adenine ribonucleotide biosynthesis, IMP => ADP,ATP (M00049)
  Guanine ribonucleotide biosynthesis, IMP => GDP,GTP (M00050)
  Pyrimidine ribonucleotide biosynthesis, UMP => UDP/UTP,CDP/CTP (M00052)
  Deoxyribonucleotide biosynthesis, ADP/GDP/CDP/UDP => dATP/dGTP/dCTP/dUTP (M00053)
  Pyrimidine deoxyribonucleotide biosynthesis, UDP => dTTP (M00938)
